One subsystem of No description (dengxiao01/model_contorl), a genome-scale metabolic model of Streptomyces coelicolor A3(2): 7 reactions and 8 genes.
The model file names no subsystems; reactions are grouped by the subsystem or pathway that their identifiers have in BiGG, VMH, KEGG or MetaCyc, so a group may be only a fragment of its pathway.

1. mnxr103402, EC 1.1.1.103, 1.1.1.387
   NADH + (2S)-2-amino-3-oxobutanoate + H(+) ⇌ L-threonine + NAD(+)  (generic compartment 1)
   Genes: tdh;SCO6799;SC1A2.08

2. mnxr110695, EC 2.3.1.178
   acetyl-CoA + L-2,4-diaminobutanoate ⇌ H(+) + (2S)-4-acetamido-2-aminobutanoate + CoA  (generic compartment 1)
   Genes: ectA;SCO1864;SCI39.11

3. mnxr110696, EC 4.2.1.108
   L-ectoine + H2O ⇌ (2S)-4-acetamido-2-aminobutanoate  (generic compartment 1)
   Genes: ectC;SCO1866;SCI39.13

4. mnxr111631, EC 1.14.11.-, 1.14.11.55
   5-hydroxyectoine + CO2 + succinate ⇌ L-ectoine + 2-oxoglutarate + O2  (generic compartment 1)
   Genes: ectD;SCO1867;SCI39.14

5. mnxr97074, EC 2.6.1.-, 2.6.1.76
   2-oxoglutarate + L-2,4-diaminobutanoate ⇌ L-aspartate 4-semialdehyde + L-glutamate  (generic compartment 1)
   Genes: ectB;SCO1865;SCI39.12

6. mnxr162386, EC 3.1.3.2, 3.1.3.29, 3.1.3.3
   O-phospho-L-serine + H2O ⇌ L-serine + phosphate  (generic compartment 1)
   Genes: SCO1808

7. mnxr146414, EC 4.2.1.20
   (1S,2R)-1-C-(indol-3-yl)glycerol 3-phosphate + L-serine ⇌ D-glyceraldehyde 3-phosphate + L-tryptophan + H2O  (generic compartment 1)
   Genes: trpA;SCO2036;SC4G6.05c or trpB;SCO2037;SC4G6.06c

Genes: tdh;SCO6799;SC1A2.08, ectA;SCO1864;SCI39.11, ectC;SCO1866;SCI39.13, ectD;SCO1867;SCI39.14, trpA;SCO2036;SC4G6.05c, trpB;SCO2037;SC4G6.06c, SCO1808, ectB;SCO1865;SCI39.12

Subsystem: Glycine, serine and threonine metabolism